SRR9220317.asm1 (Gibbons-Lab/2021_microbiome_course_data): ATP-driven transport
Organism: an organism or community that the file does not name
12 reactions and 16 genes.
The model file names no subsystems; reactions are grouped by the subsystem or pathway that their identifiers have in BiGG, VMH, KEGG or MetaCyc, so a group may be only a fragment of its pathway.

reaction | equation | compartment | EC | gene rule | PMID
ARGabc: L-arginine transport via ABC system | L-Arginine [extracellular space] + ATP [cytosol] + H2O [cytosol] -> ADP [cytosol] + L-Arginine [cytosol] + H+ [cytosol] + Phosphate [cytosol] | several | 3.6.3.21 | k141_17_118 or k141_17_119 or k141_17_8 or k141_4_6 or k141_7_109 or (k141_17_118 and k141_17_119) or (k141_17_118 and k141_17_119 and k141_17_9) | -
ASNabc: L-asparagine transport via ABC system | L-Asparagine [extracellular space] + ATP [cytosol] + H2O [cytosol] -> ADP [cytosol] + L-Asparagine [cytosol] + H+ [cytosol] + Phosphate [cytosol] | several | - | k141_17_118 or k141_17_119 or k141_17_8 or k141_4_6 or k141_7_109 | -
GLYabc: Glycine transport via ABC system | ATP [cytosol] + Glycine [extracellular space] + H2O [cytosol] -> ADP [cytosol] + Glycine [cytosol] + H+ [cytosol] + Phosphate [cytosol] | several | - | k141_17_118 or k141_17_119 or k141_17_8 or k141_4_6 or k141_7_109 | -
LYSabc: L-lysine transport via ABC system | ATP [cytosol] + H2O [cytosol] + L-Lysine [extracellular space] -> ADP [cytosol] + H+ [cytosol] + L-Lysine [cytosol] + Phosphate [cytosol] | several | 3.6.3.21 | k141_17_118 or k141_17_119 or k141_17_211 or k141_17_8 or k141_4_6 or k141_7_109 | -
NAabc | ATP [cytosol] + H2O [cytosol] + Sodium [extracellular space] -> ADP [cytosol] + H+ [cytosol] + Sodium [cytosol] + Phosphate [cytosol] | several | - | k141_26_101 or k141_26_94 | -
NO3abc | ATP [cytosol] + H2O [cytosol] + Nitrate [extracellular space] -> ADP [cytosol] + H+ [cytosol] + Nitrate [cytosol] + Phosphate [cytosol] | several | - | k141_8_76 | -
PHEabc | ATP [cytosol] + H2O [cytosol] + L-Phenylalanine [extracellular space] -> ADP [cytosol] + H+ [cytosol] + L-Phenylalanine [cytosol] + Phosphate [cytosol] | several | - | k141_17_118 or k141_17_119 or k141_17_8 or k141_4_6 or k141_7_109 | -
RAFFabc: Raffinose transport via ABC system (import) | ATP [cytosol] + H2O [cytosol] + Raffinose [extracellular space] -> ADP [cytosol] + H+ [cytosol] + Phosphate [cytosol] + Raffinose [cytosol] | several | - | k141_19_16 and k141_19_17 | -
SERabc: L-serine transport via ABC system | ATP [cytosol] + H2O [cytosol] + L-Serine [extracellular space] -> ADP [cytosol] + H+ [cytosol] + Phosphate [cytosol] + L-Serine [cytosol] | several | - | k141_17_118 or k141_17_119 or k141_17_8 or k141_4_6 or k141_7_109 | -
THRabc: L-threonine transport via ABC system | ATP [cytosol] + H2O [cytosol] + L-Threonine [extracellular space] -> ADP [cytosol] + H+ [cytosol] + Phosphate [cytosol] + L-Threonine [cytosol] | several | - | k141_17_118 or k141_17_119 or k141_17_8 or k141_4_6 or k141_7_109 or (k141_4_29 and k141_4_30 and k141_4_31 and k141_4_32) | -
TRPabc | ATP [cytosol] + H2O [cytosol] + L-Tryptophan [extracellular space] -> ADP [cytosol] + H+ [cytosol] + Phosphate [cytosol] + L-Tryptophan [cytosol] | several | - | k141_17_118 or k141_17_119 or k141_17_8 or k141_4_6 or k141_7_109 | -
TYRabc | ATP [cytosol] + H2O [cytosol] + L-Tyrosine [extracellular space] -> ADP [cytosol] + H+ [cytosol] + Phosphate [cytosol] + L-Tyrosine [cytosol] | several | - | k141_17_118 or k141_17_119 or k141_17_8 or k141_4_6 or k141_7_109 | -